Lysine Metabolism in Pseudomonas putida KT2440
Subsystem of iJN746 (SBRG/bigg_models), a genome-scale metabolic model of Pseudomonas putida KT2440. It holds 21 reactions and 24 genes.

1. L-lysine transport via diffusion (extracellular to periplasm)
   L-Lysine [extracellular] ⇌ L-Lysine [periplasm]
   Genes: PP_1206

2. L-lysine transport via ABC system (periplasm), EC 3.6.3.21
   H2O [cytosol] + L-Lysine [periplasm] + ATP [cytosol] → Phosphate [cytosol] + L-Lysine [cytosol] + H+ [cytosol] + ADP [cytosol]
   Genes: (PP_4484 and PP_4483 and PP_4485 and PP_4486) or (PP_3594 and PP_3593 and PP_3596 and PP_3597) or (PP_0281 and PP_0282 and PP_0283 and PP_0280)

3. Lysine decarboxylase, EC 4.1.1.18
   H+ + L-Lysine → CO2 + 1,5-Diaminopentane  (cytosol)

4. Lysine oxygenase, EC 1.13.12.2
   O2 + L-Lysine → H2O + CO2 + H+ + 5-Aminopentanamide  (cytosol)
   Genes: PP_0383

5. APENTAMAH, EC 3.5.1.30
   5-Aminopentanamide + H2O → 5-Aminopentanoate + Ammonia  (cytosol)
   Genes: PP_0382

6. 5-aminopentanoate:2-oxoglutarate aminotransferase, EC 2.6.1.48
   5-Aminopentanoate + 2-Oxoglutarate ⇌ L-Glutamate + 5-Oxopentanoate  (cytosol)
   Genes: PP_0214

7. 2 aminoadipate transaminase, EC 2.6.1.39
   L-Glutamate + 2-Oxoadipate ⇌ L-2-Aminoadipate + 2-Oxoglutarate  (cytosol)

8. D Lysine2 oxoglutarate aminotransferase
   D-Lysine + 2-Oxoglutarate ⇌ 6-Amino-2-oxohexanoate + D-Glutamate  (cytosol)
   Genes: PP_3590

9. PPD2CSPp spontaneous cyclization reaction
   6-Amino-2-oxohexanoate ⇌ H2O + delta1-Piperideine-2-carboxylate  (cytosol)

10. L PipecolateNADP 2 oxidoreductase, EC 1.5.1.1, 1.5.1.21, 1.5.1.25
   NADPH + delta1-Piperideine-2-carboxylate + H+ → NADP+ + L-Pipecolate  (cytosol)
   Genes: PP_3591

11. L Pipecolateoxygen 1 6 oxidoreductase, EC 1.5.3.7
   O2 + L-Pipecolate → 2,3,4,5-Tetrahydropyridine-2-carboxylate + H+ + Hydrogen peroxide  (cytosol)
   Genes: PP_5257

12. AAPSAS, EC 1.2.1.31, 1.4.1.18
   2,3,4,5-Tetrahydropyridine-2-carboxylate + H2O + H+ ⇌ L-2-Aminoadipate 6-semialdehyde  (cytosol)

13. L-aminoadipate-semialdehyde dehydrogenase (NADH), EC 1.2.1.31
   NAD+ + L-2-Aminoadipate 6-semialdehyde + H2O → L-2-Aminoadipate + 2 H+ + NADH  (cytosol)
   Genes: PP_5258

14. D Lysinepyruvate aminotransferase
   D-Lysine + Pyruvate ⇌ 6-Amino-2-oxohexanoate + D-Alanine  (cytosol)
   Genes: PP_3590

15. Glutarate-semialdehyde:NAD+ oxidoreductase, EC 1.2.1.20
   5-Oxopentanoate + H2O + NAD+ ⇌ 2 H+ + Glutarate + NADH  (cytosol)
   Genes: PP_0213

16. Glutaryl-CoA synthetase, EC 6.2.1.6
   ATP + Glutarate + CoA → ADP + Phosphate + Glutaryl-CoA  (cytosol)

17. Glutaryl-CoA dehydrogenase (citosol), EC 1.3.8.6, 1.3.99.7
   FAD + H+ + Glutaryl-CoA → Crotonoyl-CoA + CO2 + FADH2  (cytosol)
   Genes: PP_0158

18. Lysine racemase, EC 5.1.1.5, 5.1.1.9
   L-Lysine ⇌ D-Lysine  (cytosol)

19. Ornithine transport via ABC system (periplasm), EC 3.6.3.21
   Ornithine [periplasm] + H2O [cytosol] + ATP [cytosol] → H+ [cytosol] + Phosphate [cytosol] + Ornithine [cytosol] + ADP [cytosol]
   Genes: PP_4484 and PP_4483 and PP_4485 and PP_4486

20. 2 Oxoadipatelipoamde 2 oxidoreductase decarboxylating and acceptor succinylating, EC 1.2.4.2
   Lipoamide + 2-Oxoadipate + H+ → CO2 + S-Glutaryldihydrolipoamide  (cytosol)
   Genes: PP_4188

21. Glutaryl CoAdihydrolipoamide S succinyltransferase, EC 2.3.1.61
   CoA + S-Glutaryldihydrolipoamide → Dihydrolipoamide + Glutaryl-CoA  (cytosol)
   Genes: PP_4189